One subsystem of Core_model_1_0_0_alpha (Subasree514/Flux_Simulations), a genome-scale metabolic model of an organism or community that the file does not name: 3 reactions.

1. RXN-12002
   ATP + UMP => UDP + ADP  (plastid)

2. UDPKIN-RXN:NIL, EC 2.7.4.6
   ATP + UDP <=> UTP + ADP  (cytoplasm)

3. UDPKIN-RXN:NIL, EC 2.7.4.6
   UDP + ATP <=> UTP + ADP  (plastid)

Subsystem: UTP and CTP de novo biosynthesis